487.517 (emmamglass/Bacterial_Pathogens_GENRE_Database): One carbon pool by folate
Organism: Neisseria meningitidis
15 reactions and 13 genes.
The model file names no subsystems; reactions are grouped by the subsystem or pathway that their identifiers have in BiGG, VMH, KEGG or MetaCyc, so a group may be only a fragment of its pathway.
Identifiers like nma:NMA0330 are KEGG genes, often of other species, which seem to stand in for this genome's matching genes.

1. 5-Formyltetrahydrofolate Cyclo-Ligase (rxn32228_c), EC 6.3.3.2
   ATP + 5-Formyltetrahydrofolate -> 5-10-Methenyltetrahydrofolate + ADP + Phosphate  (cytosol)
   Genes: nma:NMA0330

2. Methenyltetrahydrofolate Cyclohydrolase (rxn35246_c), EC 3.5.4.9
   H+ + 10-Formyltetrahydrofolate <-> H2O + 5-10-Methenyltetrahydrofolate  (cytosol)
   Genes: nmx:NMA510612_0372

3. Methylenetetrahydrofolate Dehydrogenase (Nadp+) (rxn32777_c), EC 1.5.1.5
   NADPH + 5-10-Methenyltetrahydrofolate <-> NADP + 5-10-Methylenetetrahydrofolate  (cytosol)
   Genes: nmx:NMA510612_0372

4. 5-Methyltetrahydrofolate:Nad+ Oxidoreductase (rxn35346_c), EC 1.5.1.20
   NADH + H+ + 5-10-Methylenetetrahydrofolate <-> 5-Methyltetrahydrofolate + NAD  (cytosol)
   Genes: nmh:NMBH4476_1228

5. 5,10-methylenetetrahydrofolate reductase (FADH)-(NADP) (rxn31870_c), EC 1.5.1.20
   NADPH + H+ + 5-10-Methylenetetrahydrofolate <-> NADP + 5-Methyltetrahydrofolate  (cytosol)
   Genes: nmh:NMBH4476_1228

6. N2-Formyl-N1-(5-phospho-D-ribosyl)glycinamide formyltransferase (rxn35343_c), EC 2.1.2.2
   2 H+ + Tetrahydrofolate + N-Formyl-GAR <-> GAR + H2O + 5-10-Methenyltetrahydrofolate  (cytosol)
   Genes: nmw:NMAA_1247

7. RXN-6321 (rxn24149_c), EC 2.1.2.10
   H+ + 5-Formyltetrahydrofolate -> H2O + 5-10-Methenyltetrahydrofolate  (cytosol)
   Genes: nms:NMBM01240355_0573 or mym:A176_000558

8. Formate--Tetrahydrofolate Ligase (rxn31923_c), EC 6.3.4.3
   ATP + Formate + Tetrahydrofolate <-> 10-Formyltetrahydrofolate + ADP + Phosphate  (cytosol)
   Genes: asac:ATHSA_0965 or nmx:NMA510612_0683

9. 10-Formyltetrahydrofolate:L-methionyl-tRNA N-formyltransferase (rxn30128_c), EC 2.1.2.9
   L-Methionyl-tRNA + 10-Formyltetrahydrofolate <-> N-Formylmethionyl-tRNA + H+ + Tetrahydrofolate  (cytosol)
   Genes: srb:P148_SR1C001G0826 or exm:U719_10860 or nma:NMA0163

10. 5,6,7,8-Tetrahydrofolate:Nadp+ Oxidoreductase (rxn12649_c), EC 1.5.1.3
   Folate + 2 NADPH + 2 H+ <-> 2 NADP + Tetrahydrofolate  (cytosol)
   Genes: this:HZT40_08735 or nma:NMA2179

11. 5,6,7,8-tetrahydrofolate:NADP+ oxidoreductase (rxn30104_c), EC 1.5.1.3
   NADP + Tetrahydrofolate <-> NADPH + H+ + Dihydrofolate  (cytosol)
   Genes: this:HZT40_08735 or nma:NMA2179

12. Dihydrofolate:NAD+ oxidoreductase (rxn01601_c), EC 1.5.1.3
   Dihydrofolate + NAD <-> NADH + H+ + Folate  (cytosol)
   Genes: this:HZT40_08735 or nma:NMA2179

13. 5,6,7,8-Tetrahydrofolate:NAD+ oxidoreductase (rxn14120_c), EC 1.5.1.3
   2 NAD + Tetrahydrofolate <-> 2 NADH + 2 H+ + Folate  (cytosol)
   Genes: this:HZT40_08735 or nma:NMA2179

14. Dihydrofolate:NADP+ oxidoreductase (rxn01602_c), EC 1.5.1.3
   NADP + Dihydrofolate <-> NADPH + H+ + Folate  (cytosol)
   Genes: this:HZT40_08735 or nma:NMA2179

15. 5,6,7,8-Tetrahydrofolate:NAD+ oxidoreductase (rxn32434_c), EC 1.5.1.3
   NADH + H+ + Dihydrofolate <-> NAD + Tetrahydrofolate  (cytosol)
   Genes: this:HZT40_08735 or nma:NMA2179